# Metabolic pathways - Bradyrhizobium septentrionale (part 4 of 9)
KEGG pathway bsep01100
Organism: Bradyrhizobium septentrionale (Prokaryotes > Bacteria > Alphaproteobacteria > Bradyrhizobium)
Genes are placed on KEGG's reference pathway by orthology. The organism may not use every step.

GDP-L-Fuc biosynthesis, GDP-Man => GDP-L-Fuc (module M01016, complete in this genome)
(1) GDP-mannose <=> GDP-4-dehydro-6-deoxy-D-mannose. GDP-mannose <=> GDP-4-dehydro-6-deoxy-D-mannose + H2O (R00888, EC 4.2.1.47). Catalysed by GDPmannose 4,6-dehydratase: gmd (HAP48_0023860), gmd (HAP48_0047465).
(2) GDP-4-dehydro-6-deoxy-D-mannose <=> GDP-L-fucose. GDP-L-fucose + NADP+ <=> GDP-4-dehydro-6-deoxy-D-mannose + NADPH + H+ (R05692, EC 1.1.1.271). Catalysed by GDP-L-fucose synthase: HAP48_0023855, HAP48_0047460.

UDP-GlcA/GalA biosynthesis, UDP-Glc => UDP-GlcA => UDP-GalA (module M00999, complete in this genome)
(1) UDP-glucose <=> UDP-glucuronate. UDP-glucose + H2O + 2 NAD+ <=> UDP-glucuronate + 2 NADH + 2 H+ (R00286, EC 1.1.1.22). Catalysed by UDPglucose 6-dehydrogenase: HAP48_0031665.
(2) UDP-glucuronate <=> UDP-D-galacturonate (R01385, EC 5.1.3.6). Catalysed by UDP-glucuronate 4-epimerase: HAP48_0031425.

UDP-Galf biosynthesis, UDP-Glc => UDP-Galf (module M01004, complete in this genome)
(1) UDP-glucose <=> UDP-alpha-D-galactose (R00291, EC 5.1.3.2). Catalysed by UDP-glucose 4-epimerase: galE (HAP48_0007870), galE (HAP48_0031705), galE (HAP48_0047300), HAP48_0047625, HAP48_0047630, HAP48_0047690.
(2) UDP-alpha-D-galactose <=> UDP-alpha-D-galactofuranose (R00505, EC 5.4.99.9). Catalysed by UDP-galactopyranose mutase: glf (HAP48_0010635).

Cobalamin biosynthesis, anaerobic, uroporphyrinogen III => sirohydrochlorin => cobyrinate a,c-diamide (module M00924, partly present)
(1) Uroporphyrinogen III <=> Precorrin 2. Reaction R03194 (cysG, cobA), as in step 1 of module M00925.
(2) Precorrin 2 <=> Sirohydrochlorin. Precorrin 2 + NAD+ <=> Sirohydrochlorin + NADH + H+ (R03947, EC 1.3.1.76). Catalysed by uroporphyrin-III C-methyltransferase / precorrin-2 dehydrogenase / sirohydrochlorin ferrochelatase: cysG.
(3) Sirohydrochlorin <=> Cobalt-sirohydrochlorin. Reaction R05807. No gene is listed for this step.
(4) Cobalt-sirohydrochlorin <=> Cobalt-factor III. Cobalt-sirohydrochlorin + S-Adenosyl-L-methionine <=> Cobalt-factor III + S-Adenosyl-L-homocysteine (R05808, EC 2.1.1.151). Catalysed by precorrin-2/cobalt-factor-2 C20-methyltransferase: HAP48_0032370.
(5) Cobalt-factor III <=> Cobalt-precorrin 4. S-Adenosyl-L-methionine + Cobalt-factor III + Reduced acceptor <=> S-Adenosyl-L-homocysteine + Cobalt-precorrin 4 + Acceptor (R11580, EC 2.1.1.272). Catalysed by precorrin-3B C17-methyltransferase / cobalt-factor III methyltransferase: cobJ.
(6) Cobalt-precorrin 4 <=> Cobalt-precorrin 5A. Cobalt-precorrin 4 + S-Adenosyl-L-methionine <=> Cobalt-precorrin 5A + S-Adenosyl-L-homocysteine (R05810, EC 2.1.1.271). Catalysed by precorrin-4/cobalt-precorrin-4 C11-methyltransferase: cobM.
(7) Cobalt-precorrin 5A <=> Cobalt-precorrin 5B. Cobalt-precorrin 5A + H2O <=> Cobalt-precorrin 5B + Acetaldehyde (R07772, EC 3.7.1.12). Catalysed by cobalt-precorrin 5A hydrolase: HAP48_0032390.
(8) Cobalt-precorrin 5B <=> Cobalt-precorrin 6. Reaction R07773. No gene is listed for this step.
(9) Cobalt-precorrin 6 <=> Cobalt-dihydro-precorrin 6. Cobalt-precorrin 6 + NADH + H+ <=> Cobalt-dihydro-precorrin 6 + NAD+ (R05812, EC 1.3.1.106). Catalysed by precorrin-6A/cobalt-precorrin-6A reductase: HAP48_0032380.
(10) Cobalt-dihydro-precorrin 6 <=> Cobalt-precorrin 7. Cobalt-dihydro-precorrin 6 + S-Adenosyl-L-methionine <=> Cobalt-precorrin 7 + S-Adenosyl-L-homocysteine + CO2 (R07774, EC 2.1.1.196). Catalysed by precorrin-6B C5,15-methyltransferase / cobalt-precorrin-6B C5,C15-methyltransferase: cbiE.
(11) Cobalt-precorrin 7 <=> Cobalt-precorrin 8. Cobalt-precorrin 7 + S-Adenosyl-L-methionine <=> Cobalt-precorrin 8 + S-Adenosyl-L-homocysteine (R07775, EC 2.1.1.289). Catalysed by precorrin-6B C5,15-methyltransferase / cobalt-precorrin-6B C5,C15-methyltransferase: cbiE.
(12) Cobalt-precorrin 8 <=> Cobyrinate (R05814, EC 5.4.99.60). Catalysed by precorrin-8X/cobalt-precorrin-8 methylmutase: HAP48_0032365.
(13) Cobyrinate <=> Cob(II)yrinate a,c diamide. Cobyrinate + 2 L-Glutamine + 2 ATP + 2 H2O <=> Cob(II)yrinate a,c diamide + 2 L-Glutamate + 2 ADP + 2 Orthophosphate (R05815, EC 6.3.5.11). Catalysed by cobyrinic acid a,c-diamide synthase: HAP48_0032400.

Heme biosynthesis, plants and bacteria, glutamate => heme (module M00121, partly present)
(1) L-Glutamate <=> L-Glutamyl-tRNA(Glu). tRNA(Glu) + L-Glutamate + ATP <=> L-Glutamyl-tRNA(Glu) + Diphosphate + AMP (R05578, EC 6.1.1.17). Catalysed by glutamyl-tRNA synthetase: gltX (HAP48_0040375).
(2) L-Glutamyl-tRNA(Glu) <=> (S)-4-Amino-5-oxopentanoate. Reaction R04109. No gene is listed for this step.
(3) (S)-4-Amino-5-oxopentanoate <=> 5-Aminolevulinate. 5-Aminolevulinate <=> (S)-4-Amino-5-oxopentanoate (R02272, EC 5.4.3.8). Catalysed by glutamate-1-semialdehyde 2,1-aminomutase: HAP48_0003100, HAP48_0005835, HAP48_0032850.
(4) 5-Aminolevulinate <=> Porphobilinogen. 2 5-Aminolevulinate <=> Porphobilinogen + 2 H2O (R00036, EC 4.2.1.24). Catalysed by porphobilinogen synthase: hemB (HAP48_0041460).
(5) Porphobilinogen <=> Hydroxymethylbilane. 4 Porphobilinogen + H2O <=> Hydroxymethylbilane + 4 Ammonia (R00084, EC 2.5.1.61). Catalysed by hydroxymethylbilane synthase: hemC (HAP48_0028640).
(6) Hydroxymethylbilane <=> Uroporphyrinogen III. Hydroxymethylbilane <=> Uroporphyrinogen III + H2O (R03165, EC 4.2.1.75). Catalysed by uroporphyrinogen-III synthase: HAP48_0014900, HAP48_0047450.
(7) Uroporphyrinogen III <=> Coproporphyrinogen III. Uroporphyrinogen III <=> Coproporphyrinogen III + 4 CO2 (R03197, EC 4.1.1.37). Catalysed by uroporphyrinogen decarboxylase: hemE (HAP48_0007225).
(8) Coproporphyrinogen III <=> Protoporphyrinogen IX. Coproporphyrinogen III + Oxygen <=> Protoporphyrinogen IX + 2 CO2 + 2 H2O (R03220, EC 1.3.3.3). Catalysed by coproporphyrinogen III oxidase: hemF (HAP48_0006835). Alternatively: Coproporphyrinogen III + 2 S-Adenosyl-L-methionine <=> Protoporphyrinogen IX + 2 CO2 + 2 L-Methionine + 2 5'-Deoxyadenosine (R06895, EC 1.3.98.3). Catalysed by oxygen-independent coproporphyrinogen III oxidase: hemN (HAP48_0005705), hemN (HAP48_0010855), hemN (HAP48_0026335), HAP48_0026365.
(9) Protoporphyrinogen IX <=> Protoporphyrin. Protoporphyrinogen IX + 3 Acceptor <=> Protoporphyrin + 3 Reduced acceptor (R12605, EC 1.3.99.-). Catalysed by protoporphyrinogen IX oxidase: hemJ (HAP48_0015335).
(10) Protoporphyrin <=> Heme. Protoporphyrin + Fe2+ <=> Heme + 2 H+ (R00310, EC 4.98.1.1). Catalysed by protoporphyrin/coproporphyrin ferrochelatase: hemH (HAP48_0021075).

Photorespiration (module M00532, partly present)
(1) D-Ribulose 1,5-bisphosphate <=> 2-Phosphoglycolate + 3-Phospho-D-glycerate. D-Ribulose 1,5-bisphosphate + Oxygen <=> 3-Phospho-D-glycerate + 2-Phosphoglycolate (R03140, EC 4.1.1.39). Catalysed by ribulose-bisphosphate carboxylase large chain: HAP48_0032235; ribulose-bisphosphate carboxylase small chain: HAP48_0032240.
(2) 2-Phosphoglycolate <=> Glycolate. 2-Phosphoglycolate + H2O <=> Glycolate + Orthophosphate (R01334, EC 3.1.3.18). Catalysed by phosphoglycolate phosphatase: HAP48_0003310, HAP48_0033990, HAP48_0048930.
(3) Glycolate + Oxygen <=> Glyoxylate + Hydrogen peroxide (R00475, EC 1.1.3.15). Catalysed by glycolate dehydrogenase FAD-linked subunit: HAP48_0021880; glycolate dehydrogenase FAD-binding subunit: HAP48_0021910; glycolate dehydrogenase iron-sulfur subunit: glcF (HAP48_0021915).
(4) Hydrogen peroxide => Oxygen. 2 Hydrogen peroxide <=> Oxygen + 2 H2O (R00009, EC 1.11.1.6). Catalysed by catalase: HAP48_0002135, HAP48_0015245.
(5) From the product of step 3: Glyoxylate + L-Glutamate <=> 2-Oxoglutarate + Glycine. Glycine + 2-Oxoglutarate <=> Glyoxylate + L-Glutamate (R00372, EC 2.6.1.44, 2.6.1.-). Catalysed by alanine-glyoxylate transaminase / serine-glyoxylate transaminase / serine-pyruvate transaminase: HAP48_0013775, HAP48_0047760, HAP48_0047770; 2-aminoadipate transaminase: HAP48_0028825.
* Alternative to step 5: Glyoxylate <=> Glycine. L-Alanine + Glyoxylate <=> Pyruvate + Glycine (R00369, EC 2.6.1.44, 2.6.1.-). Catalysed by alanine-glyoxylate transaminase / serine-glyoxylate transaminase / serine-pyruvate transaminase: HAP48_0013775, HAP48_0047760, HAP48_0047770; 2-aminoadipate transaminase: HAP48_0028825.
(6) Glycine <=> L-Serine. 5,10-Methylenetetrahydrofolate + Glycine + H2O <=> Tetrahydrofolate + L-Serine (R00945, EC 2.1.2.1). Catalysed by glycine hydroxymethyltransferase: HAP48_0005505, HAP48_0010135, HAP48_0039165, HAP48_0041380.
(7) L-Serine + Glyoxylate <=> Hydroxypyruvate + Glycine (R00588, EC 2.6.1.45). Catalysed by alanine-glyoxylate transaminase / serine-glyoxylate transaminase / serine-pyruvate transaminase: HAP48_0013775, HAP48_0047760, HAP48_0047770.
(8) Hydroxypyruvate <=> D-Glycerate. D-Glycerate + NAD+ <=> Hydroxypyruvate + NADH + H+ (R01388, EC 1.1.1.26, 1.1.1.81). Catalysed by glyoxylate reductase: HAP48_0016205; glyoxylate/hydroxypyruvate reductase: HAP48_0020835, HAP48_0033340. Alternatively: D-Glycerate + NADP+ <=> Hydroxypyruvate + NADPH + H+ (R01392, EC 1.1.1.79, 1.1.1.81). Catalysed by glyoxylate/hydroxypyruvate reductase: HAP48_0020835, HAP48_0033340.
(9) D-Glycerate <=> 3-Phospho-D-glycerate. Reaction R01514. No gene is listed for this step.
(10) From the product of step 7: Glycine <=> Ammonia. Reaction R01221 (gcvP, lpdA, gcvT, gcvH), as in step 4 of module M00621.

Methionine biosynthesis, aspartate => homoserine => methionine (module M00017, partly present)
(1) L-Aspartate <=> 4-Phospho-L-aspartate. Reaction R00480 (HAP48_0017590, HAP48_0040115), as in step 1 of module M00016.
(2) 4-Phospho-L-aspartate <=> L-Aspartate 4-semialdehyde. Reaction R02291 (HAP48_0014440, HAP48_0038810), as in step 2 of module M00016.
(3) L-Aspartate 4-semialdehyde <=> L-Homoserine. Reaction R01773 (HAP48_0037130), as in step 3 of module M00018. Alternatively: Reaction R01775 (HAP48_0037130), as in step 3 of module M00018.
(4) L-Homoserine <=> O-Succinyl-L-homoserine. Succinyl-CoA + L-Homoserine <=> CoA + O-Succinyl-L-homoserine (R01777, EC 2.3.1.46). Catalysed by homoserine O-acetyltransferase/O-succinyltransferase: HAP48_0006500, HAP48_0007410, HAP48_0009025, HAP48_0010025, HAP48_0032680.
(5) O-Succinyl-L-homoserine <=> L-Cystathionine. Reaction R03260. No gene is listed for this step.
(6) From the product of step 3: L-Homoserine <=> O-Phospho-L-homoserine. Reaction R01771 (HAP48_0020325), as in step 4 of module M00018.
(7) O-Phospho-L-homoserine <=> L-Cystathionine. Reaction R13363. No gene is listed for this step.
(8) L-Cystathionine <=> L-Homocysteine. L-Cystathionine + H2O <=> L-Homocysteine + Ammonia + Pyruvate (R01286, EC 4.4.1.13). Catalysed by cysteine-S-conjugate beta-lyase: metC (HAP48_0039825).
(9) L-Homocysteine <=> L-Methionine. 5-Methyltetrahydrofolate + L-Homocysteine <=> Tetrahydrofolate + L-Methionine (R00946, EC 2.1.1.13). Catalysed by 5-methyltetrahydrofolate--homocysteine methyltransferase: metH (HAP48_0019675). Alternatively: 5-Methyltetrahydropteroyltri-L-glutamate + L-Homocysteine <=> Tetrahydropteroyltri-L-glutamate + L-Methionine (R04405, EC 2.1.1.14). Catalysed by 5-methyltetrahydropteroyltriglutamate--homocysteine methyltransferase: metE (HAP48_0005710), HAP48_0007300, metE (HAP48_0038510), HAP48_0045610.

Phenylacetate degradation, phenylaxetate => acetyl-CoA/succinyl-CoA (module M00878, partly present)
(1) Phenylacetic acid <=> Phenylacetyl-CoA. ATP + Phenylacetic acid + CoA <=> AMP + Diphosphate + Phenylacetyl-CoA (R02539, EC 6.2.1.30). Catalysed by phenylacetate-CoA ligase: paaF (HAP48_0030400).
(2) Phenylacetyl-CoA <=> 2-(1,2-Epoxy-1,2-dihydrophenyl)acetyl-CoA. Phenylacetyl-CoA + Oxygen + NADPH + H+ <=> 2-(1,2-Epoxy-1,2-dihydrophenyl)acetyl-CoA + H2O + NADP+ (R09838, EC 1.14.13.149). Catalysed by ring-1,2-phenylacetyl-CoA epoxidase subunit PaaA: paaA (HAP48_0030370); ring-1,2-phenylacetyl-CoA epoxidase subunit PaaB: paaB (HAP48_0030375); ring-1,2-phenylacetyl-CoA epoxidase subunit PaaC: paaC (HAP48_0030380); ring-1,2-phenylacetyl-CoA epoxidase subunit PaaD: paaJ (HAP48_0030385); ring-1,2-phenylacetyl-CoA epoxidase subunit PaaE: paaK (HAP48_0030390).
(3) 2-(1,2-Epoxy-1,2-dihydrophenyl)acetyl-CoA <=> 2-Oxepin-2(3H)-ylideneacetyl-CoA (R09837, EC 5.3.3.18). Catalysed by 2-(1,2-epoxy-1,2-dihydrophenyl)acetyl-CoA isomerase: paaG (HAP48_0007795), HAP48_0018035, HAP48_0026095, HAP48_0030625.
(4) 2-Oxepin-2(3H)-ylideneacetyl-CoA <=> 3-Oxo-5,6-dehydrosuberyl-CoA semialdehyde. 2-Oxepin-2(3H)-ylideneacetyl-CoA + H2O <=> 3-Oxo-5,6-dehydrosuberyl-CoA semialdehyde (R09836, EC 3.3.2.12). Catalysed by oxepin-CoA hydrolase / 3-oxo-5,6-dehydrosuberyl-CoA semialdehyde dehydrogenase: paaZ (HAP48_0007800).
(5) 3-Oxo-5,6-dehydrosuberyl-CoA semialdehyde <=> 3-Oxo-5,6-dehydrosuberyl-CoA. 3-Oxo-5,6-dehydrosuberyl-CoA semialdehyde + NADP+ + H2O <=> 3-Oxo-5,6-dehydrosuberyl-CoA + NADPH + H+ (R09820, EC 1.2.1.91). Catalysed by oxepin-CoA hydrolase / 3-oxo-5,6-dehydrosuberyl-CoA semialdehyde dehydrogenase: paaZ.
(6) 3-Oxo-5,6-dehydrosuberyl-CoA <=> 5-Carboxy-2-pentenoyl-CoA. 3-Oxo-5,6-dehydrosuberyl-CoA + CoA <=> 5-Carboxy-2-pentenoyl-CoA + Acetyl-CoA (R09839, EC 2.3.1.223). Catalysed by 2-(1,2-epoxy-1,2-dihydrophenyl)acetyl-CoA isomerase: paaG, HAP48_0018035, HAP48_0026095, HAP48_0030625.
(7) 5-Carboxy-2-pentenoyl-CoA <=> (3S)-3-Hydroxyadipyl-CoA. 5-Carboxy-2-pentenoyl-CoA + H2O <=> (3S)-3-Hydroxyadipyl-CoA (R06942, EC 4.2.1.17). Catalysed by enoyl-CoA hydratase: HAP48_0031110; 3-hydroxyacyl-CoA dehydrogenase / enoyl-CoA hydratase / 3-hydroxybutyryl-CoA epimerase: HAP48_0007065, HAP48_0019475.
(8) (3S)-3-Hydroxyadipyl-CoA <=> 3-Oxoadipyl-CoA. (3S)-3-Hydroxyadipyl-CoA + NAD+ <=> 3-Oxoadipyl-CoA + NADH + H+ (R06941, EC 1.1.1.157, 1.1.1.35). Catalysed by 3-hydroxybutyryl-CoA dehydrogenase: HAP48_0010250, HAP48_0038730; 3-hydroxyacyl-CoA dehydrogenase / enoyl-CoA hydratase / 3-hydroxybutyryl-CoA epimerase: HAP48_0007065, HAP48_0019475.
(9) 3-Oxoadipyl-CoA <=> Succinyl-CoA. Succinyl-CoA + Acetyl-CoA <=> CoA + 3-Oxoadipyl-CoA (R00829, EC 2.3.1.16). Catalysed by acetyl-CoA acyltransferase: HAP48_0008715, HAP48_0009585, HAP48_0018785, HAP48_0025040.

Riboflavin biosynthesis, plants and bacteria, GTP => riboflavin/FMN/FAD (module M00125, partly present)
(1) GTP <=> 2,5-Diamino-6-(5-phospho-D-ribosylamino)pyrimidin-4(3H)-one. GTP + 4 H2O <=> Formate + 2,5-Diamino-6-(5-phospho-D-ribosylamino)pyrimidin-4(3H)-one + 2 Orthophosphate (R00425, EC 3.5.4.25). Catalysed by 3,4-dihydroxy 2-butanone 4-phosphate synthase / GTP cyclohydrolase II: ribB (HAP48_0028840).
(2) 2,5-Diamino-6-(5-phospho-D-ribosylamino)pyrimidin-4(3H)-one <=> 5-Amino-6-(5'-phosphoribosylamino)uracil. 2,5-Diamino-6-(5-phospho-D-ribosylamino)pyrimidin-4(3H)-one + H2O <=> 5-Amino-6-(5'-phosphoribosylamino)uracil + Ammonia (R03459, EC 3.5.4.26). Catalysed by diaminohydroxyphosphoribosylaminopyrimidine deaminase / 5-amino-6-(5-phosphoribosylamino)uracil reductase: ribD (HAP48_0041370).
(3) 5-Amino-6-(5'-phosphoribosylamino)uracil <=> 5-Amino-6-(5'-phospho-D-ribitylamino)uracil. 5-Amino-6-(5'-phospho-D-ribitylamino)uracil + NADP+ <=> 5-Amino-6-(5'-phosphoribosylamino)uracil + NADPH + H+ (R03458, EC 1.1.1.193). Catalysed by diaminohydroxyphosphoribosylaminopyrimidine deaminase / 5-amino-6-(5-phosphoribosylamino)uracil reductase: ribD.
(4) 5-Amino-6-(5'-phospho-D-ribitylamino)uracil <=> 5-Amino-6-(1-D-ribitylamino)uracil. Reaction R07280. No gene is listed for this step.
(5) New starting compound: D-Ribulose 5-phosphate <=> L-3,4-Dihydroxybutan-2-one 4-phosphate. D-Ribulose 5-phosphate <=> L-3,4-Dihydroxybutan-2-one 4-phosphate + Formate (R07281, EC 4.1.99.12). Catalysed by 3,4-dihydroxy 2-butanone 4-phosphate synthase / GTP cyclohydrolase II: ribB.
(6) 5-Amino-6-(1-D-ribitylamino)uracil + L-3,4-Dihydroxybutan-2-one 4-phosphate <=> 6,7-Dimethyl-8-(D-ribityl)lumazine. 5-Amino-6-(1-D-ribitylamino)uracil + L-3,4-Dihydroxybutan-2-one 4-phosphate <=> 6,7-Dimethyl-8-(D-ribityl)lumazine + 2 H2O + Orthophosphate (R04457, EC 2.5.1.78). Catalysed by 6,7-dimethyl-8-ribityllumazine synthase: HAP48_0022430, ribH (HAP48_0041360).
(7) 6,7-Dimethyl-8-(D-ribityl)lumazine <=> Riboflavin. 2 6,7-Dimethyl-8-(D-ribityl)lumazine <=> Riboflavin + 5-Amino-6-(1-D-ribitylamino)uracil (R00066, EC 2.5.1.9). Catalysed by riboflavin synthase: HAP48_0041365.
(8) Riboflavin <=> FMN. ATP + Riboflavin <=> ADP + FMN (R00549, EC 2.7.1.26). Catalysed by riboflavin kinase / FMN adenylyltransferase: HAP48_0022290, HAP48_0033840.
(9) FMN <=> FAD. ATP + FMN <=> Diphosphate + FAD (R00161, EC 2.7.7.2). Catalysed by riboflavin kinase / FMN adenylyltransferase: HAP48_0022290, HAP48_0033840.

KDO2-lipid A biosynthesis, Raetz pathway, LpxL-LpxM type (module M00060, partly present)
(1) UDP-N-acetyl-alpha-D-glucosamine <=> UDP-3-O-(3-hydroxytetradecanoyl)-N-acetylglucosamine. (3R)-3-Hydroxytetradecanoyl-[acyl-carrier protein] + UDP-N-acetyl-alpha-D-glucosamine <=> Acyl-carrier protein + UDP-3-O-(3-hydroxytetradecanoyl)-N-acetylglucosamine (R04567, EC 2.3.1.129). Catalysed by UDP-N-acetylglucosamine acyltransferase: lpxA (HAP48_0040395).
(2) UDP-3-O-(3-hydroxytetradecanoyl)-N-acetylglucosamine <=> UDP-3-O-(3-hydroxytetradecanoyl)-D-glucosamine. UDP-3-O-(3-hydroxytetradecanoyl)-N-acetylglucosamine + H2O <=> UDP-3-O-(3-hydroxytetradecanoyl)-D-glucosamine + Acetate (R04587, EC 3.5.1.108). Catalysed by UDP-3-O-[3-hydroxymyristoyl] N-acetylglucosamine deacetylase: lpxC (HAP48_0002735).
(3) UDP-3-O-(3-hydroxytetradecanoyl)-D-glucosamine <=> UDP-2,3-bis(3-hydroxytetradecanoyl)glucosamine. UDP-3-O-(3-hydroxytetradecanoyl)-D-glucosamine + (3R)-3-Hydroxytetradecanoyl-[acyl-carrier protein] <=> UDP-2,3-bis(3-hydroxytetradecanoyl)glucosamine + Acyl-carrier protein (R04550, EC 2.3.1.191). Catalysed by UDP-3-O-[3-hydroxymyristoyl] glucosamine N-acyltransferase: lpxD (HAP48_0040410).
(4) UDP-2,3-bis(3-hydroxytetradecanoyl)glucosamine <=> Lipid X. UDP-2,3-bis(3-hydroxytetradecanoyl)glucosamine + H2O <=> UMP + Lipid X (R04549, EC 3.6.1.54). Catalysed by UDP-2,3-diacylglucosamine hydrolase: lpxI (HAP48_0040390).
(5) UDP-2,3-bis(3-hydroxytetradecanoyl)glucosamine + Lipid X <=> Lipid A disaccharide. UDP-2,3-bis(3-hydroxytetradecanoyl)glucosamine + Lipid X <=> UDP + Lipid A disaccharide (R04606, EC 2.4.1.182). Catalysed by lipid-A-disaccharide synthase: lpxB (HAP48_0040385).
(6) Lipid A disaccharide <=> 2,3,2'3'-Tetrakis(3-hydroxytetradecanoyl)-D-glucosaminyl-1,6-beta-D-glucosamine 1,4'-bisphosphate. ATP + Lipid A disaccharide <=> ADP + 2,3,2'3'-Tetrakis(3-hydroxytetradecanoyl)-D-glucosaminyl-1,6-beta-D-glucosamine 1,4'-bisphosphate (R04657, EC 2.7.1.130). Catalysed by tetraacyldisaccharide 4'-kinase: lpxK (HAP48_0022150).
(7) 2,3,2'3'-Tetrakis(3-hydroxytetradecanoyl)-D-glucosaminyl-1,6-beta-D-glucosamine 1,4'-bisphosphate <=> 3-Deoxy-D-manno-octulosonyl-lipid IV(A). 2,3,2'3'-Tetrakis(3-hydroxytetradecanoyl)-D-glucosaminyl-1,6-beta-D-glucosamine 1,4'-bisphosphate + CMP-3-deoxy-D-manno-octulosonate <=> 3-Deoxy-D-manno-octulosonyl-lipid IV(A) + CMP (R04658, EC 2.4.99.12). Catalysed by 3-deoxy-D-manno-octulosonic-acid transferase: HAP48_0022145.
(8) 3-Deoxy-D-manno-octulosonyl-lipid IV(A) <=> KDO2-lipid IVA. 3-Deoxy-D-manno-octulosonyl-lipid IV(A) + CMP-3-deoxy-D-manno-octulosonate <=> KDO2-lipid IVA + CMP (R05074, EC 2.4.99.13). Catalysed by 3-deoxy-D-manno-octulosonic-acid transferase: HAP48_0022145.
(9) KDO2-lipid IVA <=> Lauroyl-KDO2-lipid IV(A). Reaction R05146. No gene is listed for this step.
(10) Lauroyl-KDO2-lipid IV(A) <=> KDO2-lipid A. Reaction R05075. No gene is listed for this step.

C5 isoprenoid biosynthesis, non-mevalonate pathway (module M00096, partly present)
(1) D-Glyceraldehyde 3-phosphate + Pyruvate <=> 1-Deoxy-D-xylulose 5-phosphate. Pyruvate + D-Glyceraldehyde 3-phosphate <=> 1-Deoxy-D-xylulose 5-phosphate + CO2 (R05636, EC 2.2.1.7). Catalysed by 1-deoxy-D-xylulose-5-phosphate synthase: dxs (HAP48_0028965).
(2) 1-Deoxy-D-xylulose 5-phosphate <=> 2-C-Methyl-D-erythritol 4-phosphate. 2-C-Methyl-D-erythritol 4-phosphate + NADP+ <=> 1-Deoxy-D-xylulose 5-phosphate + NADPH + H+ (R05688, EC 1.1.1.267). Catalysed by 1-deoxy-D-xylulose-5-phosphate reductoisomerase: dxr (HAP48_0040425).
(3) 2-C-Methyl-D-erythritol 4-phosphate <=> 4-(Cytidine 5'-diphospho)-2-C-methyl-D-erythritol. 2-C-Methyl-D-erythritol 4-phosphate + CTP <=> 4-(Cytidine 5'-diphospho)-2-C-methyl-D-erythritol + Diphosphate (R05633, EC 2.7.7.60). Catalysed by 2-C-methyl-D-erythritol 4-phosphate cytidylyltransferase / 2-C-methyl-D-erythritol 2,4-cyclodiphosphate synthase: HAP48_0037670.
(4) 4-(Cytidine 5'-diphospho)-2-C-methyl-D-erythritol <=> 2-Phospho-4-(cytidine 5'-diphospho)-2-C-methyl-D-erythritol. 4-(Cytidine 5'-diphospho)-2-C-methyl-D-erythritol + ATP <=> 2-Phospho-4-(cytidine 5'-diphospho)-2-C-methyl-D-erythritol + ADP (R05634, EC 2.7.1.148). Catalysed by 4-diphosphocytidyl-2-C-methyl-D-erythritol kinase: HAP48_0006630.
(5) 2-Phospho-4-(cytidine 5'-diphospho)-2-C-methyl-D-erythritol <=> 2-C-Methyl-D-erythritol 2,4-cyclodiphosphate. 2-Phospho-4-(cytidine 5'-diphospho)-2-C-methyl-D-erythritol <=> 2-C-Methyl-D-erythritol 2,4-cyclodiphosphate + CMP (R05637, EC 4.6.1.12). Catalysed by 2-C-methyl-D-erythritol 4-phosphate cytidylyltransferase / 2-C-methyl-D-erythritol 2,4-cyclodiphosphate synthase: HAP48_0037670.
(6) 2-C-Methyl-D-erythritol 2,4-cyclodiphosphate <=> 1-Hydroxy-2-methyl-2-butenyl 4-diphosphate. 2-C-Methyl-D-erythritol 2,4-cyclodiphosphate + 2 Reduced ferredoxin <=> 1-Hydroxy-2-methyl-2-butenyl 4-diphosphate + H2O + 2 Oxidized ferredoxin (R08689, EC 1.17.7.1). Catalysed by (E)-4-hydroxy-3-methylbut-2-enyl-diphosphate synthase: ispG (HAP48_0017405). Alternatively: 1-Hydroxy-2-methyl-2-butenyl 4-diphosphate + H2O + Oxidized flavodoxin <=> 2-C-Methyl-D-erythritol 2,4-cyclodiphosphate + Reduced flavodoxin (R10859, EC 1.17.7.3). Catalysed by (E)-4-hydroxy-3-methylbut-2-enyl-diphosphate synthase: ispG.
(7) 1-Hydroxy-2-methyl-2-butenyl 4-diphosphate <=> Isopentenyl diphosphate. 1-Hydroxy-2-methyl-2-butenyl 4-diphosphate + 2 Reduced ferredoxin + 2 H+ <=> Isopentenyl diphosphate + 2 Oxidized ferredoxin + H2O (R05884, EC 1.17.7.4). Catalysed by 4-hydroxy-3-methylbut-2-en-1-yl diphosphate reductase: ispH (HAP48_0020320), ispH (HAP48_0030935).
(8) Isopentenyl diphosphate <=> Dimethylallyl diphosphate. Reaction R01123. No gene is listed for this step.

Formaldehyde assimilation, serine pathway (module M00346, partly present)
(1) Glycine <=> L-Serine. Reaction R00945 (HAP48_0005505, HAP48_0010135, HAP48_0039165, HAP48_0041380), as in step 6 of module M00532.
(2) L-Serine <=> Hydroxypyruvate. Reaction R00588 (HAP48_0013775, HAP48_0047760, HAP48_0047770), as in step 7 of module M00532.
(3) Hydroxypyruvate <=> D-Glycerate. Reaction R01388 (HAP48_0016205, HAP48_0020835, HAP48_0033340), as in step 8 of module M00532.
(4) D-Glycerate <=> 2-Phospho-D-glycerate. D-Glycerate + ATP <=> 2-Phospho-D-glycerate + ADP (R08572, EC 2.7.1.165). Catalysed by glycerate 2-kinase: HAP48_0007850, HAP48_0019080.
(5) 2-Phospho-D-glycerate <=> Phosphoenolpyruvate. Reaction R00658 (eno), as in step 9 of module M00001.
(6) Phosphoenolpyruvate <=> Oxaloacetate. Orthophosphate + Oxaloacetate <=> H2O + Phosphoenolpyruvate + CO2 (R00345, EC 4.1.1.31). Catalysed by phosphoenolpyruvate carboxylase: ppc (HAP48_0030675).
(7) Oxaloacetate <=> (S)-Malate. Reaction R00342 (mdh, HAP48_0048970), as in step 10 of module M00009.
(8) (S)-Malate <=> L-Malyl-CoA. Reaction R01256. No gene is listed for this step.
(9) L-Malyl-CoA <=> Glyoxylate. Reaction R00473. No gene is listed for this step.
(10) Glyoxylate <=> Glycine. Reaction R00588 (HAP48_0013775, HAP48_0047760, HAP48_0047770), as in step 7 of module M00532.

De novo pyrimidine biosynthesis, glutamine (+ PRPP) => UMP (module M00051, partly present)
(1) L-Glutamine <=> Carbamoyl phosphate. 2 ATP + L-Glutamine + HCO3- + H2O <=> 2 ADP + Orthophosphate + L-Glutamate + Carbamoyl phosphate (R00575, EC 6.3.5.5). Catalysed by carbamoyl-phosphate synthase large subunit: carB (HAP48_0022615); carbamoyl-phosphate synthase small subunit: carA (HAP48_0022650).
(2) Carbamoyl phosphate <=> N-Carbamoyl-L-aspartate. Carbamoyl phosphate + L-Aspartate <=> Orthophosphate + N-Carbamoyl-L-aspartate (R01397, EC 2.1.3.2). Catalysed by aspartate carbamoyltransferase catalytic subunit: HAP48_0041845.
(3) N-Carbamoyl-L-aspartate <=> (S)-Dihydroorotate. (S)-Dihydroorotate + H2O <=> N-Carbamoyl-L-aspartate (R01993, EC 3.5.2.3). Catalysed by dihydroorotase: HAP48_0003320, HAP48_0028820, HAP48_0041850, HAP48_0045350.
(4) (S)-Dihydroorotate <=> Orotate. (S)-Dihydroorotate + Quinone <=> Orotate + Hydroquinone (R01868, EC 1.3.5.2). Catalysed by dihydroorotate dehydrogenase: HAP48_0019355.
(5) Orotate + 5-Phospho-alpha-D-ribose 1-diphosphate <=> Orotidine 5'-phosphate. Orotidine 5'-phosphate + Diphosphate <=> Orotate + 5-Phospho-alpha-D-ribose 1-diphosphate (R01870, EC 2.4.2.10). Catalysed by orotate phosphoribosyltransferase: pyrE (HAP48_0012175).
(6) Orotidine 5'-phosphate <=> UMP. Orotidine 5'-phosphate <=> UMP + CO2 (R00965, EC 4.1.1.23). Catalysed by orotidine-5'-phosphate decarboxylase: pyrF (HAP48_0015660).

Leucine degradation, leucine => acetoacetate + acetyl-CoA (module M00036, partly present)
(1) L-Leucine <=> 4-Methyl-2-oxopentanoate. L-Leucine + 2-Oxoglutarate <=> 4-Methyl-2-oxopentanoate + L-Glutamate (R01090, EC 2.6.1.42). Catalysed by branched-chain amino acid aminotransferase: HAP48_0022400.
(2) 4-Methyl-2-oxopentanoate + Enzyme N6-(lipoyl)lysine => [Dihydrolipoyllysine-residue (2-methylpropanoyl)transferase] S-(3-methylbutanoyl)dihydrolipoyllysine. Reaction R07601 then R07602. No gene is listed for this step.
(3) [Dihydrolipoyllysine-residue (2-methylpropanoyl)transferase] S-(3-methylbutanoyl)dihydrolipoyllysine <=> 3-Methylbutanoyl-CoA + Enzyme N6-(dihydrolipoyl)lysine. Reaction R04097. No gene is listed for this step.
(4) Enzyme N6-(dihydrolipoyl)lysine <=> Enzyme N6-(lipoyl)lysine. Reaction R07618 (lpdA), as in step 6 of module M00009.
(5) From the product of step 3: 3-Methylbutanoyl-CoA <=> 3-Methylcrotonyl-CoA. 3-Methylbutanoyl-CoA + FAD <=> 3-Methylcrotonyl-CoA + FADH2 (R04095, EC 1.3.8.4, 1.3.8.7). Catalysed by acyl-CoA dehydrogenase: HAP48_0009590, HAP48_0009605, HAP48_0009610, HAP48_0009750, HAP48_0013215, HAP48_0018060, HAP48_0022190, HAP48_0025415, HAP48_0025620, HAP48_0027870, HAP48_0030610, HAP48_0030645, HAP48_0033535, HAP48_0034195, HAP48_0034595, HAP48_0036460, HAP48_0037780, HAP48_0044115, HAP48_0048890; isovaleryl-CoA dehydrogenase: HAP48_0039255.
(6) 3-Methylcrotonyl-CoA <=> 3-Methylglutaconyl-CoA. ATP + 3-Methylcrotonyl-CoA + HCO3- <=> ADP + Orthophosphate + 3-Methylglutaconyl-CoA (R04138, EC 6.4.1.4). Catalysed by 3-methylcrotonyl-CoA carboxylase alpha subunit: HAP48_0039245; 3-methylcrotonyl-CoA carboxylase beta subunit: HAP48_0039250.
(7) 3-Methylglutaconyl-CoA <=> (S)-3-Hydroxy-3-methylglutaryl-CoA. (S)-3-Hydroxy-3-methylglutaryl-CoA <=> 3-Methylglutaconyl-CoA + H2O (R02085, EC 4.2.1.18). Catalysed by methylglutaconyl-CoA hydratase: HAP48_0018260.
(8) (S)-3-Hydroxy-3-methylglutaryl-CoA <=> Acetoacetate. (S)-3-Hydroxy-3-methylglutaryl-CoA <=> Acetyl-CoA + Acetoacetate (R01360, EC 4.1.3.4). Catalysed by hydroxymethylglutaryl-CoA lyase: HAP48_0015740, HAP48_0039240.

Pimeloyl-ACP biosynthesis, BioC-BioH pathway, malonyl-ACP => pimeloyl-ACP (module M00572, partly present)
(1) Malonyl-[acyl-carrier protein] <=> Malonyl-[acp] methyl ester. Reaction R09543. No gene is listed for this step.
(2) Malonyl-[acp] methyl ester <=> 3-Ketoglutaryl-[acp] methyl ester. Malonyl-[acp] methyl ester + Malonyl-[acyl-carrier protein] <=> 3-Ketoglutaryl-[acp] methyl ester + CO2 + Acyl-carrier protein (R10115, EC 2.3.1.179, 2.3.1.41). Catalysed by 3-oxoacyl-[acyl-carrier-protein] synthase I: fabB; 3-oxoacyl-[acyl-carrier-protein] synthase II: fabF, HAP48_0034290, HAP48_0034295.
(3) 3-Ketoglutaryl-[acp] methyl ester <=> 3-Hydroxyglutaryl-[acp] methyl ester. 3-Ketoglutaryl-[acp] methyl ester + NADPH + H+ <=> 3-Hydroxyglutaryl-[acp] methyl ester + NADP+ (R10116, EC 1.1.1.100). Catalysed by 3-oxoacyl-[acyl-carrier protein] reductase: HAP48_0009850, HAP48_0010110, HAP48_0020160, HAP48_0020165, HAP48_0020580, HAP48_0029230, HAP48_0029390, HAP48_0031065, HAP48_0032855, fabG, HAP48_0048740.
(4) 3-Hydroxyglutaryl-[acp] methyl ester <=> Enoylglutaryl-[acp] methyl ester. 3-Hydroxyglutaryl-[acp] methyl ester <=> Enoylglutaryl-[acp] methyl ester + H2O (R10117, EC 4.2.1.59). Catalysed by 3-hydroxyacyl-[acyl-carrier-protein] dehydratase: HAP48_0034300, fabZ.
(5) Enoylglutaryl-[acp] methyl ester <=> Glutaryl-[acp] methyl ester. Reaction R10118. No gene is listed for this step.
(6) Glutaryl-[acp] methyl ester <=> 3-Ketopimeloyl-[acp] methyl ester. Glutaryl-[acp] methyl ester + Malonyl-[acyl-carrier protein] <=> 3-Ketopimeloyl-[acp] methyl ester + CO2 + Acyl-carrier protein (R10119, EC 2.3.1.179, 2.3.1.41). Catalysed by 3-oxoacyl-[acyl-carrier-protein] synthase I: fabB; 3-oxoacyl-[acyl-carrier-protein] synthase II: fabF, HAP48_0034290, HAP48_0034295.
(7) 3-Ketopimeloyl-[acp] methyl ester <=> 3-Hydroxypimeloyl-[acp] methyl ester. 3-Ketopimeloyl-[acp] methyl ester + NADPH + H+ <=> 3-Hydroxypimeloyl-[acp] methyl ester + NADP+ (R10120, EC 1.1.1.100). Catalysed by 3-oxoacyl-[acyl-carrier protein] reductase: HAP48_0009850, HAP48_0010110, HAP48_0020160, HAP48_0020165, HAP48_0020580, HAP48_0029230, HAP48_0029390, HAP48_0031065, HAP48_0032855, fabG, HAP48_0048740.
(8) 3-Hydroxypimeloyl-[acp] methyl ester <=> Enoylpimeloyl-[acp] methyl ester. 3-Hydroxypimeloyl-[acp] methyl ester <=> Enoylpimeloyl-[acp] methyl ester + H2O (R10121, EC 4.2.1.59). Catalysed by 3-hydroxyacyl-[acyl-carrier-protein] dehydratase: HAP48_0034300, fabZ.
(9) Enoylpimeloyl-[acp] methyl ester <=> Pimeloyl-[acyl-carrier protein] methyl ester. Reaction R10122. No gene is listed for this step.
(10) Pimeloyl-[acyl-carrier protein] methyl ester <=> Pimeloyl-[acyl-carrier protein]. Reaction R09725. No gene is listed for this step.

NAD biosynthesis, tryptophan => quinolinate => NAD (module M00912, partly present)
(1) L-Tryptophan <=> L-Formylkynurenine. L-Tryptophan + Oxygen <=> L-Formylkynurenine (R00678, EC 1.13.11.11). Catalysed by tryptophan 2,3-dioxygenase: kynA (HAP48_0033955).
(2) L-Formylkynurenine <=> L-Kynurenine. L-Formylkynurenine + H2O <=> Formate + L-Kynurenine (R01959, EC 3.5.1.9). Catalysed by arylformamidase: HAP48_0030475, HAP48_0032175.
(3) L-Kynurenine <=> 3-Hydroxy-L-kynurenine. Reaction R01960. No gene is listed for this step.
(4) 3-Hydroxy-L-kynurenine <=> 3-Hydroxyanthranilate. 3-Hydroxy-L-kynurenine + H2O <=> 3-Hydroxyanthranilate + L-Alanine (R02668, EC 3.7.1.3). Catalysed by kynureninase: kynU (HAP48_0033960).
(5) 3-Hydroxyanthranilate <=> 2-Amino-3-carboxymuconate semialdehyde. Reaction R02665. No gene is listed for this step.
(6) 2-Amino-3-carboxymuconate semialdehyde <=> Quinolinate. Quinolinate + H2O <=> 2-Amino-3-carboxymuconate semialdehyde (R04293). Non-enzymatic.
(7) Quinolinate <=> Nicotinate D-ribonucleotide. Reaction R03348 (nadC), as in step 3 of module M00115.
(8) Nicotinate D-ribonucleotide <=> Deamino-NAD+. Reaction R03005 (HAP48_0014050), as in step 4 of module M00115.
(9) Deamino-NAD+ <=> NAD+. Reaction R00189 (HAP48_0034045), as in step 5 of module M00115.

Thiamine biosynthesis, prokaryotes, AIR (+ DXP/glycine) => TMP/TPP (module M00895, partly present)
(1) Sulfur-carrier protein <=> Adenylyl-[sulfur-carrier protein]. Reaction R07459. No gene is listed for this step.
(2) Adenylyl-[sulfur-carrier protein] <=> Thiocarboxy-[sulfur-carrier protein]. Reaction R07461. No gene is listed for this step.
(3) New starting compound: Glycine <=> Iminoglycine. Glycine + Oxygen <=> Iminoglycine + Hydrogen peroxide (R07463, EC 1.4.3.19). Catalysed by glycine oxidase: HAP48_0003225.
(4) 1-Deoxy-D-xylulose 5-phosphate + Iminoglycine + Thiocarboxy-[sulfur-carrier protein] <=> 2-[(2R,5Z)-2-Carboxy-4-methylthiazol-5(2H)-ylidene]ethyl phosphate. 1-Deoxy-D-xylulose 5-phosphate + Iminoglycine + Thiocarboxy-[sulfur-carrier protein] <=> 2-[(2R,5Z)-2-Carboxy-4-methylthiazol-5(2H)-ylidene]ethyl phosphate + Sulfur-carrier protein + 2 H2O (R10247, EC 2.8.1.10). Catalysed by thiazole synthase: HAP48_0003235.
(5) 2-[(2R,5Z)-2-Carboxy-4-methylthiazol-5(2H)-ylidene]ethyl phosphate <=> 2-(2-Carboxy-4-methylthiazol-5-yl)ethyl phosphate. Reaction R09977. No gene is listed for this step.
(6) New starting compound: Aminoimidazole ribotide <=> 4-Amino-2-methyl-5-(phosphooxymethyl)pyrimidine. Aminoimidazole ribotide + S-Adenosyl-L-methionine <=> 4-Amino-2-methyl-5-(phosphooxymethyl)pyrimidine + 5'-Deoxyadenosine + L-Methionine + Formate + CO (R03472, EC 4.1.99.17). Catalysed by phosphomethylpyrimidine synthase: thiC (HAP48_0003245).
(7) 4-Amino-2-methyl-5-(phosphooxymethyl)pyrimidine <=> 4-Amino-5-hydroxymethyl-2-methylpyrimidine diphosphate. ATP + 4-Amino-2-methyl-5-(phosphooxymethyl)pyrimidine <=> ADP + 4-Amino-5-hydroxymethyl-2-methylpyrimidine diphosphate (R04509, EC 2.7.4.7). Catalysed by hydroxymethylpyrimidine/phosphomethylpyrimidine kinase: thiD (HAP48_0047195).
